CD196HemeSink (qBioTurin/EpiCell_CDifficile): Aminosugar metabolism
Organism: Clostridioides difficile CD196
12 reactions and 12 genes.

- N-acetylneuraminate → pyruvate + N-acetyl-D-mannosamine in the cytosol. N-Acetylneuraminate lyase (EC 4.1.3.3), encoded by 645462.11.peg.2226.
- ATP + N-acetyl-D-mannosamine → proton + ADP + N-acetyl-D-mannosamine 6-phosphate(2-) in the cytosol. N-acetyl-D-mannosamine kinase (EC 2.7.1.60), encoded by 645462.11.peg.2222.
- N-acetyl-D-mannosamine 6-phosphate(2-) ⇌ N-acetyl-D-glucosamine 6-phosphate(2-) in the cytosol. N-acetylmannosamine 6-phosphate epimerase (EC 5.1.3.9), encoded by 645462.11.peg.2227.
- Water + N-acetyl-D-glucosamine 6-phosphate(2-) → acetate + D-Glucosamine 6-phosphate in the cytosol. N-acetylglucosamine-6-phosphate deacetylase (EC 3.5.1.25), encoded by 645462.11.peg.934 or 645462.11.peg.3436.
- Water + D-Glucosamine 6-phosphate → Ammonium + D-Fructose 6-phosphate in the cytosol. glucosamine-6-phosphate deaminase (EC 3.5.99.6), encoded by 645462.11.peg.935.
- L-glutamine + D-Fructose 6-phosphate → L-glutamate(1-) + D-Glucosamine 6-phosphate in the cytosol. glutamine-fructose-6-phosphate transaminase (EC 2.6.1.16), encoded by 645462.11.peg.135 or 645462.11.peg.3290.
- Water + UDP-N-acetyl-alpha-D-glucosamine(2-) ⇌ proton + N-acetyl-D-mannosamine + UDP in the cytosol. UDP-N-acetyl-D-glucosamine 2-epimerase (Hydrolysis) (EC 3.2.1.183, 5.1.3.14, 5.1.3.7), encoded by 645462.11.peg.959.
- proton + UTP + N-Acetyl-D-glucosamine 1-phosphate → Diphosphate + UDP-N-acetyl-alpha-D-glucosamine(2-) in the cytosol. UDP-N-acetylglucosamine diphosphorylase (EC 2.7.7.23), encoded by 645462.11.peg.3520.
- UDP-N-acetyl-alpha-D-glucosamine(2-) ⇌ UDP-N-acetyl-D-mannosamine in the cytosol. UDP-N-acetylglucosamine 2-epimerase (EC 5.1.3.14), encoded by 645462.11.peg.959.
- Undecaprenyl diphospho N-acetyl-glucosamine + UDP-N-acetyl-D-mannosamine ⇌ proton + UDP + N-Acetyl-beta-D-mannosaminyl-1,4-N-acetyl-D- glucosaminyldiphosphoundecaprenol in the cytosol. beta-1,4-N-acetylmannosaminyltransferase, no gene assigned.
- UDP-N-acetyl-alpha-D-glucosamine(2-) ⇌ UDP-N-acetyl-D-galactosamine(2-) in the cytosol. UDP-N-acetylglucosamine 4-epimerase (EC 5.1.3.2, 5.1.3.7), encoded by 645462.11.peg.2711.
- UDP-N-acetyl-alpha-D-glucosamine(2-) + Phosphoenolpyruvate ⇌ hydrogenphosphate + UDP-N-acetyl-3-O-(1-carboxyvinyl)-D-glucosamine in the cytosol. UDP-N-acetylglucosamine 1-carboxyvinyltransferase (EC 2.5.1.7), encoded by 645462.11.peg.138.